# Histidine metabolism - Gordonia sp. NB41Y
KEGG pathway gon00340
Organism: Gordonia sp. NB41Y (Prokaryotes > Bacteria > Actinomycetota > Gordonia)
The steps and any description are KEGG's general ones. This genome's genes are matched to them by orthology.
Only part of this genome's gene assignments is listed here.
Class: Metabolism > Amino acid metabolism

Reactions
N-(5'-Phospho-D-1'-ribulosylformimino)-5-amino-1-(5''-phospho-D-ribosyl)-4-imidazolecarboxamide => D-erythro-1-(Imidazol-4-yl)glycerol 3-phosphate. N-(5'-Phospho-D-1'-ribulosylformimino)-5-amino-1-(5''-phospho-D-ribosyl)-4-imidazolecarboxamide + L-Glutamine <=> D-erythro-1-(Imidazol-4-yl)glycerol 3-phosphate + 1-(5'-Phosphoribosyl)-5-amino-4-imidazolecarboxamide + L-Glutamate (R04558, EC 4.3.2.10). Catalysed by imidazole glycerol-phosphate synthase subunit HisF: hisF (Q9K23_23650).
L-Histidinol => L-Histidinal. L-Histidinol + NAD+ <=> L-Histidinal + NADH + H+ (R03012, EC 1.1.1.23). Catalysed by histidinol dehydrogenase: hisD (Q9K23_23615).
L-Histidinal => L-Histidine. L-Histidinal + H2O + NAD+ <=> L-Histidine + NADH + H+ (R01163, EC 1.1.1.23). Catalysed by histidinol dehydrogenase: hisD.
